Ubiquinone and other terpenoid-quinone biosynthesis in Campylobacter jejuni subsp jejuni 1854
Subsystem of AGORA2 Campylobacter jejuni subsp jejuni 1854, a genome-scale metabolic model of Campylobacter jejuni subsp jejuni 1854, version 2.01. It holds 19 reactions and 8 genes.

1. S-adenosylmethione:2-demthylmenaquinone methyltransferase (menaquinone 8)
   2-Demethylmenaquinone 8 + S-Adenosyl-L-methionine ⇌ S-Adenosyl-L-homocysteine + H+ + Menaquinone 8  (cytosol)
   Genes: 889233.3.70.peg
   MetaNetX MNXR68360

2. Chorismate dehydratase
   chorismate → 3-[(1-Carboxyvinyl)oxy]benzoate + H2O  (cytosol)
   Genes: 889233.3.355.peg

3. Aminodeoxyfutalosine synthase
   3-[(1-Carboxyvinyl)oxy]benzoate + S-Adenosyl-L-methionine + H2O → 6-Amino-6-deoxyfutalosine + Bicarbonate + L-methionine  (cytosol)
   Genes: 889233.3.576.peg

4. Aminodeoxyfutalosine deaminase
   6-Amino-6-deoxyfutalosine + H2O → Futalosinate + Ammonium  (cytosol)
   Genes: 889233.3.1441.peg

5. Futalosine hydrolase
   Futalosinate + H2O → Dehypoxanthine futalosinate + Hypoxanthine  (cytosol)
   Genes: 889233.3.1441.peg

6. Dehypoxanthine futalosine:S-adenosyl-L-methionine oxidoreductase (cyclizing)
   S-Adenosyl-L-methionine + Dehypoxanthine futalosinate → Cyclic dehypoxanthine futalosine + 5-Deoxyadenosine + H+ + L-methionine  (cytosol)
   Genes: 889233.3.641.peg

7. 1,4-dihydroxy-6-naphthoate synthase (predicted reaction)
   Cyclic dehypoxanthine futalosine → 1,4-dihydroxy-6-naphthoate + D-Glyceraldehyde  (cytosol)
   Genes: 889233.3.1153.peg

8. 1,4-dihydroxy-6-naphthoate octaprenyltransferase (predicted reaction)
   1,4-dihydroxy-6-naphthoate + H+ + all-trans-Octaprenyl diphosphate → 2-Demethylmenaquinol 8 + CO2 + Diphosphate  (cytosol)
   Genes: 889233.3.1366.peg or 889233.3.1552.peg

9. S-adenosylmethione:2-demthylmenaquinole methyltransferase (menaquinone 8), EC 2.1.1.163
   2-Demethylmenaquinol 8 + S-Adenosyl-L-methionine → S-Adenosyl-L-homocysteine + H+ + Menaquinol 8  (cytosol)
   MetaNetX MNXR710

10. Aminodeoxyfutalosine nucleosidase
   6-Amino-6-deoxyfutalosine + H2O → Adenine + Dehypoxanthine futalosinate + H+  (cytosol)
   Genes: 889233.3.1441.peg

11. Chorismate pyruvate lyase, EC 4.1.3.40
   chorismate → 4-hydroxybenzoate + Pyruvate  (cytosol)
   MetaNetX MNXR1161

12. Hydroxybenzoate octaprenyltransferase, EC 2.5.1.39
   4-hydroxybenzoate + all-trans-Octaprenyl diphosphate → 3-Octaprenyl-4-hydroxybenzoate + Diphosphate  (cytosol)
   MetaNetX MNXR55621

13. Octaprenyl-hydroxybenzoate decarboxylase, EC 4.1.1.-
   3-Octaprenyl-4-hydroxybenzoate + H+ → 2-Octaprenylphenol + CO2  (cytosol)
   MetaNetX MNXR3978

14. 2-Octaprenylphenol hydroxylase (anaerobic)
   2-Octaprenylphenol + 2 ATP + 3 H2O + NAD+ → 2-Octaprenyl-6-hydroxyphenol + 2 ADP + 3 H+ + NADH + 2 phosphate  (cytosol)
   MetaNetX MNXR3981

15. 2-octaprenyl-6-hydroxyphenol methylase, EC 2.1.1.222, 2.1.1.64
   2-Octaprenyl-6-hydroxyphenol + S-Adenosyl-L-methionine → 2-Octaprenyl-6-methoxyphenol + S-Adenosyl-L-homocysteine + H+  (cytosol)
   MetaNetX MNXR3953

16. 2-octaprenyl-6-methoxyphenol hydroxylase (anaerobic), EC 1.14.13.-
   2-Octaprenyl-6-methoxyphenol + 2 ATP + 3 H2O + NAD+ → 2-Octaprenyl-6-methoxy-1,4-benzoquinol + 2 ADP + 3 H+ + NADH + 2 phosphate  (cytosol)

17. 2-Octaprenyl-6-methoxy-benzoquinol methylase, EC 2.1.1.201
   2-Octaprenyl-6-methoxy-1,4-benzoquinol + S-Adenosyl-L-methionine → 2-Octaprenyl-3-methyl-6-methoxy- 1,4-benzoquinol + S-Adenosyl-L-homocysteine + H+  (cytosol)
   MetaNetX MNXR69584

18. 2-Octaprenyl-3-methyl-6-methoxy-1,4-benzoquinol hydroxylase (anaerobic), EC 1.14.13.-
   2-Octaprenyl-3-methyl-6-methoxy- 1,4-benzoquinol + 2 ATP + 3 H2O + NAD+ → 2-Octaprenyl-3-methyl-5-hydroxy-6-methoxy-1,4-benzoquinol + 2 ADP + 3 H+ + NADH + 2 phosphate  (cytosol)
   MetaNetX MNXR69587

19. 3-Dimethylubiquinonol 3-methyltransferase, EC 2.1.1.64
   2-Octaprenyl-3-methyl-5-hydroxy-6-methoxy-1,4-benzoquinol + S-Adenosyl-L-methionine → S-Adenosyl-L-homocysteine + H+ + Ubiquinol-8  (cytosol)
   MetaNetX MNXR1632